One subsystem of Af8774 (TANG-Wentao/SRP_MetabolicModel), a genome-scale metabolic model of an organism or community that the file does not name: 4 reactions and 17 genes.
The model file names no subsystems; reactions are grouped by the subsystem or pathway that their identifiers have in BiGG, VMH, KEGG or MetaCyc, so a group may be only a fragment of its pathway.

- Acetyl-CoA + Butyryl-CoA ⇌ CoA + 3-Oxohexanoyl-CoA in the cytosol. butanoyl-CoA:acetyl-CoA C-butanoyltransferase (EC 2.3.1.9, 2.3.1.16), encoded by AFULGI_RS00625 and AFULGI_RS06205 and AFULGI_RS12215 and AFULGI_RS00080 and AFULGI_RS06710 and AFULGI_RS05370.
- (S)-Hydroxyhexanoyl-CoA + NAD ⇌ H+ + 3-Oxohexanoyl-CoA + NADH in the cytosol. (S)-Hydroxyhexanoyl-CoA:NAD+ oxidoreductase (EC 1.1.1.35, 1.1.1.211), encoded by AFULGI_RS05825 and AFULGI_RS02045 and AFULGI_RS12380 and AFULGI_RS06245 and AFULGI_RS05355 and AFULGI_RS06170 and AFULGI_RS01290.
- (S)-Hydroxyhexanoyl-CoA ⇌ (2E)-Hexenoyl-CoA + H2O in the cytosol. (S)-Hydroxyhexanoyl-CoA hydro-lyase (EC 4.2.1.74, 4.2.1.-, 4.2.1.17), encoded by AFULGI_RS03615 and AFULGI_RS09115 and AFULGI_RS12955 and AFULGI_RS05010.
- NAD + (S)-3-Hydroxytetradecanoyl-CoA ⇌ H+ + NADH + 3-Oxotetradecanoyl-CoA in the cytosol. (S)-3-Hydroxytetradecanoyl-CoA:NAD+ oxidoreductase (EC 1.1.1.35, 1.1.1.211), encoded by AFULGI_RS05825 and AFULGI_RS02045 and AFULGI_RS12380 and AFULGI_RS06245 and AFULGI_RS05355 and AFULGI_RS06170 and AFULGI_RS01290.

Subsystem: Fatty acid elongation